filtered-Reactions.tbl (DriesClose/Validation-PaRMMoSaHN): L-arginine biosynthesis II (acetyl cycle)
Organism: an organism or community that the file does not name
9 reactions and 9 genes.

1. hydrogen-carbonate:L-glutamine amido-ligase (ADP-forming, carbamate-phosphorylating) (rxn00414_c0), EC 6.3.5.5, 2.7.2.9
   H2O + 2 ATP + L-Glutamine + H2CO3 → 2 H+ + 2 ADP + Phosphate + L-Glutamate + Carbamoylphosphate  (cytosol)
   Genes: OCPOBL_02035 and (OCPOBL_02040 or OCPOBL_04465 or OCPOBL_14605)

2. Acetyl-CoA:L-glutamate N-acetyltransferase (rxn00192_c0), EC 2.3.1.1
   L-Glutamate + Acetyl-CoA → H+ + CoA + N-Acetyl-L-glutamate  (cytosol)
   Genes: OCPOBL_27415

3. ATP:N-acetyl-L-glutamate 5-phosphotransferase (rxn01917_c0), EC 2.7.2.8
   ATP + N-Acetyl-L-glutamate ⇌ ADP + n-acetylglutamyl-phosphate  (cytosol)
   Genes: OCPOBL_27420

4. N-acetyl-L-glutamate-5-semialdehyde:NADP+ 5-oxidoreductase (phosphrylating) (rxn02465_c0), EC 1.2.1.38
   Phosphate + NADP + 2-Acetamido-5-oxopentanoate ⇌ H+ + NADPH + n-acetylglutamyl-phosphate  (cytosol)
   Genes: OCPOBL_27410

5. N2-Acetyl-L-ornithine:L-glutamate N-acetyltransferase (rxn01636_c0), EC 2.3.1.35
   L-Glutamate + N-Acetylornithine → N-Acetyl-L-glutamate + Ornithine  (cytosol)
   Genes: OCPOBL_27415

6. Carbamoyl-phosphate:L-ornithine carbamoyltransferase (rxn01019_c0), EC 2.1.3.3
   Carbamoylphosphate + Ornithine → H+ + Phosphate + Citrulline  (cytosol)

7. L-Citrulline:L-aspartate ligase (AMP-forming) (rxn01434_c0), EC 6.3.4.5
   ATP + L-Aspartate + Citrulline → 2 H+ + AMP + PPi + L-Argininosuccinate  (cytosol)
   Genes: OCPOBL_27400

8. 2-(Nomega-L-arginino)succinate arginine-lyase (fumarate-forming) (rxn00802_c0), EC 4.3.2.1
   L-Argininosuccinate ⇌ Fumarate + L-Arginine  (cytosol)
   Genes: OCPOBL_04220

9. rxn07456 (rxn07456_c0), EC 6.3.5.5, 2.7.2.9
   NH3 + 2 ATP + H2CO3 → 2 H+ + 2 ADP + Phosphate + Carbamoylphosphate  (cytosol)
   Genes: OCPOBL_02035 and (OCPOBL_02040 or OCPOBL_04465 or OCPOBL_14605)